Porphyromonas_gingivalis_strain_A7436_SEED_model (emmamglass/reconstructor): Reactions with no subsystem (part 2 of 2)
Organism: Porphyromonas gingivalis
234 reactions and 152 genes.

reaction | equation | compartment | EC | gene rule | PMID
rxn05362_c0: 4-methyl-trans-hex-2-enoyl-ACP:NADP+ oxidoreductase (A-specific) | H+ + 4-methyl-trans-hex-2-enoyl-ACP + NADPH => NADP + 4-methyl-hexanoyl-ACP | cytosol_0 | 1.3.1.0 | unknown gene | -
rxn13783_c0: DNA replication | => DNA replication | cytosol_0 | - | fig|837.83.peg.2069 and unknown genes and fig|837.83.peg.1304 and unknown gene and fig|837.83.peg.610 and unknown gene and fig|837.83.peg.578 and unknown genes and fig|837.83.peg.1882 and fig|837.83.peg.1124 and fig|837.83.peg.267 and fig|837.83.peg.1018 and unknown genes and fig|837.83.peg.1 and unknown genes and fig|837.83.peg.35 and fig|837.83.peg.1107 and fig|837.83.peg.317 | -
rxn03046_c0: ATP:guanidinoethyyl-methyl-phosphate phosphotransferase | ATP + Guanidinoethyl methyl phosphate <=> ADP + H+ + N'-Phosphoguanidinoethyl methyl phosphate | cytosol_0 | 2.7.3.7 | fig|837.83.peg.1913 | -
rxn02898_c0: O-Succinylbenzoyl-CoA 1,4-dihydroxy-2-naphthoate-lyase | Succinylbenzoyl-CoA <=> CoA + 1-4-Dihydroxy-2-naphthoate | cytosol_0 | 4.1.3.36 | fig|837.83.peg.500 | -
rxn00771_c0: ATP:D-ribose-5-phosphate 1-phosphotransferase | ATP + H+ + ribose-5-phosphate <=> ADP + Ribose 1,5-bisphosphate | cytosol_0 | 2.7.1.18 | fig|837.83.peg.1131 | -
rxn10126_c0: succinate dehyrdogenase | FADH2 + Ubiquinone-8 => FAD + H+ + Ubiquinol-8 | cytosol_0 | - | fig|837.83.peg.405 and fig|837.83.peg.404 | -
rxn10225_c0: isohexadecanoyl-phosphatidate cytidylyltransferase | CTP + 1,2-diisohexadecanoyl-sn-glycerol 3-phosphate <=> PPi + H+ + CDP-1,2-diisohexadecanoylglycerol | cytosol_0 | 2.7.7.41 | fig|837.83.peg.45 | -
rxn10231_c0: isohexadecanoyl-CDPdiacylglycerol-serine O-phosphatidyltransferase | L-Serine + CDP-1,2-diisohexadecanoylglycerol => CMP + 2 H+ + Diisohexadecanoylphosphatidylserine | cytosol_0 | 2.7.8.8 | fig|837.83.peg.1090 | -
rxn10237_c0: isohexadecanoyl-phosphatidylserine decarboxylase | 2 H+ + Diisohexadecanoylphosphatidylserine <=> CO2 + Diisohexadecanoylphosphatidylethanolamine | cytosol_0 | 4.1.1.65 | fig|837.83.peg.1089 | -
rxn00816_c0: Lactose galactohydrolase | H2O + LACT <=> D-Glucose + Galactose | cytosol_0 | 3.2.1.108, 3.2.1.23 | (fig|837.83.peg.1160 or fig|837.83.peg.1398) or (fig|837.83.peg.1160 or fig|837.83.peg.1398) | -
rxn00223_c0: D glucose aldose ketose isomerase | D-Glucose <=> D-Fructose | cytosol_0 | 5.3.1.5 | fig|837.83.peg.630 | -
rxn12188_c0: rxn12188 | H2O + D-fructose-1-phosphate <=> Phosphate + D-Fructose | cytosol_0 | 3.1.3.-, 3.1.3.68 | fig|837.83.peg.12 | -
rxn06823_c0: Cyanoglycoside glucohydrolase | H2O + Cyanoglycoside <=> D-Glucose + Cyanohydrin | cytosol_0 | 3.2.1.21 | fig|837.83.peg.31 | -
rxn08129_c0: Amylomaltase (maltohexaose) | Maltose + Maltohexaose <=> D-Glucose + Maltoheptaose | cytosol_0 | 2.4.1.25 | fig|837.83.peg.1289 | -
rxn03462_c0: Gal beta1 3GalNAc beta1 4Gal beta1 4Glc beta1 1Cer galactohydrolase | H2O + GA1 <=> Galactose + GA2 | cytosol_0 | 3.2.1.23 | fig|837.83.peg.1160 or fig|837.83.peg.1398 | -
rxn05814_c0: ATP:nucleoside-phosphate phosphotransferase | ATP + Nucleoside phosphate <=> ADP + NDP | cytosol_0 | 2.7.4.4 | fig|837.83.peg.1547 | -
rxn01604_c0: Formate:dihydrofolate ligase (ADP-forming) | ATP + Formate + Dihydrofolate <=> ADP + Phosphate + 10-Formyldihydrofolate | cytosol_0 | 6.3.4.17 | fig|837.83.peg.697 | -
rxn08308_c0: CDP-diacylglycerol synthetase (n-C14:1) | CTP + 1,2-ditetradec-7-enoyl-sn-glycerol 3-phosphate <=> PPi + H+ + CDP-1,2-ditetradec-7-enoylglycerol | cytosol_0 | 2.7.7.41 | fig|837.83.peg.45 | -
rxn09207_c0: Phosphatidylserine syntase (n-C14:1) | L-Serine + CDP-1,2-ditetradec-7-enoylglycerol => CMP + 2 H+ + phosphatidylserine ditetradec-7-enoyl | cytosol_0 | 2.7.8.8 | fig|837.83.peg.1090 | -
rxn09199_c0: Phosphatidylserine decarboxylase (n-C14:1) | 2 H+ + phosphatidylserine ditetradec-7-enoyl <=> CO2 + phosphatidylethanolamine ditetradec-7-enoyl | cytosol_0 | 4.1.1.65 | fig|837.83.peg.1089 | -
rxn02687_c0: rxn02687 | NAD + (R)-Mandelate <=> NADH + H+ + Benzoylformate | cytosol_0 | 1.1.1.379, 1.2.1.- | fig|837.83.peg.1489 | -
rxn08521_c0: reduced riboflavin NAD plus oxidoreductase | NADH + 2 H+ + Riboflavin <=> NAD + Reduced riboflavin | cytosol_0 | 1.5.1.30, 1.5.1.41 | fig|837.83.peg.949 | -
rxn10060_c0: NAD kinase (dTTP) | NAD + TTP <=> NADP + H+ + dTDP | cytosol_0 | 2.7.1.23 | fig|837.83.peg.1432 | -
rxn12638_c0: methionyl aminopeptidase | H2O + gly-pro-L => Glycine + L-Proline | cytosol_0 | - | fig|837.83.peg.1954 | -
rxn05248_c0: FACOAL150(anteiso) | ATP + CoA + fa4 => PPi + AMP + fa4coa | cytosol_0 | 6.2.1.3 | fig|837.83.peg.916 or fig|837.83.peg.1857 | -
rxn10222_c0: isotetradecanoyl-phosphatidate cytidylyltransferase | CTP + 1,2-diisotetradecanoyl-sn-glycerol 3-phosphate <=> PPi + H+ + CDP-1,2-diisotetradecanoylglycerol | cytosol_0 | 2.7.7.41 | fig|837.83.peg.45 | -
rxn10228_c0: isotetradecanoyl-CDPdiacylglycerol-serine O-phosphatidyltransferase | L-Serine + CDP-1,2-diisotetradecanoylglycerol => CMP + 2 H+ + Diisotetradecanoylphosphatidylserine | cytosol_0 | 2.7.8.8 | fig|837.83.peg.1090 | -
rxn10234_c0: isotetradecanoyl-phosphatidylserine decarboxylase | 2 H+ + Diisotetradecanoylphosphatidylserine <=> CO2 + Diisotetradecanoylphosphatidylethanolamine | cytosol_0 | 4.1.1.65 | fig|837.83.peg.1089 | -
rxn03848_c0: Biuret amidohydrolase | H2O + H+ + Biuret <=> CO2 + NH3 + Urea | cytosol_0 | 3.5.1.84 | fig|837.83.peg.2243 | -
rxn09562_c0: guanylate kinase (GMP:dATP) | H+ + dATP + GMP <=> GDP + dADP | cytosol_0 | - | fig|837.83.peg.1547 | -
rxn13784_c0: RNA transcription | => RNA transcription | cytosol_0 | - | fig|837.83.peg.2191 and fig|837.83.peg.252 and unknown gene and fig|837.83.peg.1467 and fig|837.83.peg.1792 and unknown gene and fig|837.83.peg.1662 and unknown gene and fig|837.83.peg.203 and unknown genes and fig|837.83.peg.1661 and fig|837.83.peg.1948 | -
rxn02936_c0: 3-Phospho-D-erythronate hydro-lyase | 3-Phospho-D-erythronate <=> H2O + Phosphoenol-4-deoxy-3-tetrulosonate | cytosol_0 | 4.2.1.11 | fig|837.83.peg.501 | -
rxn14256_c0: beta-D-mannoside mannohydrolase | H2O + beta-D-Mannoside <=> D-Mannose + ROH | cytosol_0 | 3.2.1.25 | fig|837.83.peg.31 | -
rxn02584_c0: N-Methylhexanamide amidohydrolase | H2O + N-Methylhexanamide <=> Methanamine + Hexanoate | cytosol_0 | 3.5.1.39 | fig|837.83.peg.290 | -
rxn08306_c0: CDP-diacylglycerol synthetase (n-C12:0) | CTP + 1,2-didodecanoyl-sn-glycerol 3-phosphate <=> PPi + H+ + CDP-1,2-didodecanoylglycerol | cytosol_0 | 2.7.7.41 | fig|837.83.peg.45 | -
rxn09205_c0: Phosphatidylserine syntase (n-C12:0) | L-Serine + CDP-1,2-didodecanoylglycerol => CMP + 2 H+ + phosphatidylserine didodecanoyl | cytosol_0 | 2.7.8.8 | fig|837.83.peg.1090 | -
rxn09197_c0: Phosphatidylserine decarboxylase (n-C12:0) | 2 H+ + phosphatidylserine didodecanoyl <=> CO2 + phosphatidylethanolamine didodecanoyl | cytosol_0 | 4.1.1.65 | fig|837.83.peg.1089 | -
rxn02379_c0: alpha-D-Hexose 1-phosphate 1,6-phosphomutase | alpha-D-Hexose 1-phosphate <=> alpha-D-Hexose 6-phosphate | cytosol_0 | 5.4.2.2 | fig|837.83.peg.1707 | -
rxn12643_c0: aminopeptidase | H2O + Ala-Leu => L-Alanine + L-Leucine | cytosol_0 | 3.4.13.18 | fig|837.83.peg.1954 | -
rxn05251_c0: FACOAL170(anteiso) | ATP + CoA + fa12 => PPi + AMP + fa12coa | cytosol_0 | 6.2.1.3 | fig|837.83.peg.1857 or fig|837.83.peg.916 | -
rxn13782_c0: Protein biosynthesis | => Protein biosynthesis | cytosol_0 | - | fig|837.83.peg.628 and fig|837.83.peg.1964 and fig|837.83.peg.1741 and fig|837.83.peg.260 and fig|837.83.peg.1975 and fig|837.83.peg.451 and fig|837.83.peg.945 and unknown genes and fig|837.83.peg.2083 and fig|837.83.peg.1999 and fig|837.83.peg.818 and fig|837.83.peg.1665 and fig|837.83.peg.2101 and fig|837.83.peg.96 and fig|837.83.peg.1681 and fig|837.83.peg.1960 and fig|837.83.peg.1671 and unknown genes and fig|837.83.peg.1261 and unknown gene and fig|837.83.peg.1958 and unknown gene and fig|837.83.peg.2185 and fig|837.83.peg.1464 and fig|837.83.peg.2161 and fig|837.83.peg.1963 and fig|837.83.peg.1972 and fig|837.83.peg.423 and fig|837.83.peg.2061 and unknown gene and fig|837.83.peg.1971 and fig|837.83.peg.1966 and fig|837.83.peg.1951 and fig|837.83.peg.1664 and fig|837.83.peg.173 and fig|837.83.peg.1956 and fig|837.83.peg.1406 and fig|837.83.peg.1740 and fig|837.83.peg.1949 and fig|837.83.peg.293 and fig|837.83.peg.263 and fig|837.83.peg.1067 and fig|837.83.peg.1947 and fig|837.83.peg.156 and fig|837.83.peg.932 and fig|837.83.peg.1682 and fig|837.83.peg.1064 and fig|837.83.peg.2128 and fig|837.83.peg.1469 and fig|837.83.peg.1967 and fig|837.83.peg.1952 and fig|837.83.peg.37 and fig|837.83.peg.1959 and fig|837.83.peg.1066 and fig|837.83.peg.1961 and fig|837.83.peg.1739 and unknown gene and fig|837.83.peg.1962 and fig|837.83.peg.1801 and fig|837.83.peg.1465 and fig|837.83.peg.1957 and fig|837.83.peg.1969 and fig|837.83.peg.1950 and fig|837.83.peg.1466 and fig|837.83.peg.1998 and fig|837.83.peg.1978 and fig|837.83.peg.1906 and fig|837.83.peg.1977 and fig|837.83.peg.1968 and fig|837.83.peg.1965 and fig|837.83.peg.1683 and fig|837.83.peg.1973 and fig|837.83.peg.1787 and fig|837.83.peg.1974 and fig|837.83.peg.1970 | -
rxn08527_c0: fumarate reductase | Fumarate + Menaquinol 8 <=> Succinate + Menaquinone 8 | cytosol_0 | 1.3.99.1 | fig|837.83.peg.404 or (fig|837.83.peg.404 and fig|837.83.peg.405) | -
rxn08528_c0: fumarate reductase | Fumarate + 2-Demethylmenaquinol 8 <=> Succinate + 2-Demethylmenaquinone 8 | cytosol_0 | 1.3.99.1 | fig|837.83.peg.404 or (fig|837.83.peg.405 and fig|837.83.peg.404) | -
rxn10094_c0: S-adenosylmethione:2-demethylmenaquinone methyltransferase | 2-Demethylmenaquinone 8 + S-Adenosyl-L-methionine => Menaquinone 8 + H+ + S-Adenosyl-homocysteine | cytosol_0 | - | unknown gene | -
rxn06372_c0: S Adenosyl L methionine unsaturated phospholipid methyltransferase methenylating | S-Adenosyl-L-methionine + Phospholipid olefinic fatty acid <=> S-Adenosyl-homocysteine + H+ + Phospholipid methylene fatty acid | cytosol_0 | 2.1.1.16 | fig|837.83.peg.1077 | -
rxn13661_c0: S-adenosylmethione:2-demthylmenaquinone methyltransferase (menaquinone 7) | S-Adenosyl-homocysteine + H+ + Menaquinone 7 => S-Adenosyl-L-methionine + 2dmmq7 | cytosol_0 | - | unknown gene | -
rxn08180_c0: Biotin synthase | S-Adenosyl-L-methionine + S + Dethiobiotin => L-Methionine + H+ + BIOT + 5'-Deoxyadenosine | cytosol_0 | 2.8.1.6 | fig|837.83.peg.2123 | -
rxn06297_c0: S Adenosyl L methionine tRNA uridine 3 3 amino 3 carboxypropyltransferase | S-Adenosyl-L-methionine + tRNA uridine <=> 2 H+ + 5-Methylthioadenosine + tRNA 3-(3-amino-3-carboxypropyl)-uridine | cytosol_0 | 2.5.1.25 | fig|837.83.peg.1273 | -
rxn05267_c0: 1 4 dihydroxy 2 naphthoate octaprenyltransferase | H+ + CO2 + PPi + 2dmmq7 + NADH => NAD + all-trans-Heptaprenyl diphosphate + 1-4-Dihydroxy-2-naphthoate | cytosol_0 | - | unknown gene | -
rxn03891_c0: trans-hexaprenyltranstransferase | H+ + PPi + all-trans-Heptaprenyl diphosphate => Isopentenyldiphosphate + all-trans-Hexaprenyl diphosphate | cytosol_0 | 2.5.1.-, 2.5.1.30 | unknown gene | -
rxn12008_c0: rxn12008 | Isopentenyldiphosphate + all-trans-Heptaprenyl diphosphate => H+ + Farnesylfarnesylgeraniol + PPi | cytosol_0 | 2.5.1.- | unknown gene | -
rxn08310_c0: CDP-diacylglycerol synthetase (n-C16:1) | CTP + 1,2-dihexadec-9-enoyl-sn-glycerol 3-phosphate <=> PPi + H+ + CDP-1,2-dihexadec-9-enoylglycerol | cytosol_0 | 2.7.7.41 | fig|837.83.peg.45 | -
rxn09209_c0: Phosphatidylserine syntase (n-C16:1) | L-Serine + CDP-1,2-dihexadec-9-enoylglycerol => CMP + 2 H+ + phosphatidylserine dihexadec-9-enoyl | cytosol_0 | 2.7.8.8 | fig|837.83.peg.1090 | -
rxn09201_c0: Phosphatidylserine decarboxylase (n-C16:1) | 2 H+ + phosphatidylserine dihexadec-9-enoyl <=> CO2 + phosphatidylethanolamine dihexadec-9enoyl | cytosol_0 | 4.1.1.65 | fig|837.83.peg.1089 | -
rxn10224_c0: anteisopentadecanoyl-phosphatidate cytidylyltransferase | CTP + 1,2-dianteisopentadecanoyl-sn-glycerol 3-phosphate <=> PPi + H+ + CDP-1,2-dianteisopentadecanoylglycerol | cytosol_0 | 2.7.7.41 | fig|837.83.peg.45 | -
rxn10230_c0: anteisopentadecanoyl-CDPdiacylglycerol-serine O-phosphatidyltransferase | L-Serine + CDP-1,2-dianteisopentadecanoylglycerol => CMP + 2 H+ + Dianteisopentadecanoylphosphatidylserine | cytosol_0 | 2.7.8.8 | fig|837.83.peg.1090 | -
rxn10236_c0: anteisopentadecanoyl-phosphatidylserine decarboxylase | 2 H+ + Dianteisopentadecanoylphosphatidylserine <=> CO2 + Dianteisopentadecanoylphosphatidylethanolamine | cytosol_0 | 4.1.1.65 | fig|837.83.peg.1089 | -
rxn02131_c0: Sepiapterin aminohydrolase | H2O + H+ + Sepiapterin <=> NH3 + Xanthopterin-B2 | cytosol_0 | 3.5.4.24 | fig|837.83.peg.1498 | -
rxn09450_c0: fatty-acid--CoA ligase (hexadecenoate), peroxisomal | ATP + CoA + hexadecenoate => PPi + AMP + Hexadecenoyl-CoA | cytosol_0 | - | fig|837.83.peg.916 or fig|837.83.peg.1857 | -
rxn02737_c0: UDPglucosamine 4-epimerase | UDP-glucosamine <=> UDP-galactosamine | cytosol_0 | 5.1.3.16 | fig|837.83.peg.1709 | -
rxn00382_c0: L-Serine-O-sulfate ammonia-lyase (pyruvate-forming) | H2O + L-Serine O-sulfate <=> NH3 + Pyruvate + Sulfate + H+ | cytosol_0 | 4.3.1.10 | fig|837.83.peg.990 | -
rxn05938_c0: pyruvate ferredoxin oxidoreductase | CO2 + Acetyl-CoA + H+ + Reducedferredoxin <=> CoA + Pyruvate + Oxidizedferredoxin | cytosol_0 | 1.2.7.1 | fig|837.83.peg.1510 | -
rxn04675_c0: menaquinone biosynthesis protein related | SHCHC + Pyruvate + CO2 => 2-Oxoglutarate + H+ + Isochorismate | cytosol_0 | 2.5.1.64, 4.1.1.71, 4.1.3.- | unknown gene | -
rxn04132_c0: rxn04132 | H2O + 5-Hydroxyisourate => CO2 + H+ + (R)-Allantoin | cytosol_0 | - | unknown gene | -
rxn00559_c0: D mannose 6 phosphate aldose ketose isomerase | D-mannose-6-phosphate <=> D-fructose-6-phosphate | cytosol_0 | 5.3.1.8 | fig|837.83.peg.1590 | -
rxn00558_c0: D glucose 6 phosphate aldose ketose isomerase | D-glucose-6-phosphate <=> D-fructose-6-phosphate | cytosol_0 | 5.3.1.9 | fig|837.83.peg.630 | -
rxn00550_c0: beta D fructose 2 6 bisphosphate 2 phosphohydrolase | H2O + D-Fructose 2,6-bisphosphate <=> Phosphate + 2 H+ + D-fructose-6-phosphate | cytosol_0 | 3.1.3.46 | fig|837.83.peg.174 | -
rxn06197_c0: ATP:protein-L-histidine N(pi)-phosphotransferase | ATP + Protein histidine <=> ADP + H+ + Protein N-pros-phosphohistidine | cytosol_0 | 2.7.13.1 | fig|837.83.peg.976 | -
rxn05247_c0: FACOAL140(ISO) | ATP + CoA + fa1 => PPi + AMP + fa1coa | cytosol_0 | 6.2.1.3 | fig|837.83.peg.916 or fig|837.83.peg.1857 | -
rxn08312_c0: CDP-diacylglycerol synthetase (n-C18:1) | CTP + 1,2-dioctadec-11-enoyl-sn-glycerol 3-phosphate <=> PPi + H+ + CDP-1,2-dioctadec-11-enoylglycerol | cytosol_0 | 2.7.7.41 | fig|837.83.peg.45 | -
rxn09211_c0: Phosphatidylserine syntase (n-C18:1) | L-Serine + CDP-1,2-dioctadec-11-enoylglycerol => CMP + 2 H+ + phosphatidylserine dioctadec-11-enoyl | cytosol_0 | 2.7.8.8 | fig|837.83.peg.1090 | -
rxn09203_c0: Phosphatidylserine decarboxylase (n-C18:1) | 2 H+ + phosphatidylserine dioctadec-11-enoyl <=> CO2 + phosphatidylethanolamine dioctadec-11-enoyl | cytosol_0 | 4.1.1.65 | fig|837.83.peg.1089 | -
rxn08309_c0: CDP-diacylglycerol synthetase (n-C16:0) | CTP + 1,2-dihexadecanoyl-sn-glycerol 3-phosphate <=> PPi + H+ + CDP-1,2-dihexadecanoylglycerol | cytosol_0 | 2.7.7.41 | fig|837.83.peg.45 | -
rxn09208_c0: Phosphatidylserine syntase (n-C16:0) | L-Serine + CDP-1,2-dihexadecanoylglycerol => CMP + 2 H+ + phosphatidylserine dihexadecanoyl | cytosol_0 | 2.7.8.8 | fig|837.83.peg.1090 | -
rxn09200_c0: Phosphatidylserine decarboxylase (n-C16:0) | 2 H+ + phosphatidylserine dihexadecanoyl <=> CO2 + phosphatidylethanolamine dihexadecanoyl | cytosol_0 | 4.1.1.65 | fig|837.83.peg.1089 | -
rxn06870_c0: [Protein]-L-serine epimerase | Protein serine <=> [Protein]-D-serine | cytosol_0 | 5.1.1.16 | fig|837.83.peg.1356 | -
rxn00743_c0: Glycerone phosphate phosphohydrolase (alkaline optimum) | H2O + Glycerone-phosphate => Phosphate + Glycerone | cytosol_0 | 3.1.3.1, 3.1.3.2 | fig|837.83.peg.1164 | -
rxn00773_c0: ADP:D-ribose-5-phosphate adenylyltransferase | ADP + ribose-5-phosphate <=> Phosphate + ADPribose | cytosol_0 | 2.7.7.35 | fig|837.83.peg.2107 | -
rxn05252_c0: FACOAL170(ISO) | ATP + CoA + fa11 => PPi + AMP + fa11coa | cytosol_0 | 6.2.1.3 | fig|837.83.peg.916 or fig|837.83.peg.1857 | -
rxn02362_c0: cyclic 2,3-diphosphoglycerate synthase | ATP + DPG <=> ADP + Phosphate + H+ + cDPG | cytosol_0 | 4.6.1.- | fig|837.83.peg.26 | -
rxn02391_c0: Lysolecithin 2,3-acylmutase | 3-Lysolecithin <=> 2-Lysolecithin | cytosol_0 | 5.4.1.1 | fig|837.83.peg.964 | -
rxn05249_c0: FACOAL150(ISO) | ATP + CoA + fa3 => PPi + AMP + fa3coa | cytosol_0 | 6.2.1.3 | fig|837.83.peg.1857 or fig|837.83.peg.916 | -
rxn10223_c0: isopentadecanoyl-phosphatidate cytidylyltransferase | CTP + 1,2-diisopentadecanoyl-sn-glycerol 3-phosphate <=> PPi + H+ + CDP-1,2-diisopentadecanoylglycerol | cytosol_0 | 2.7.7.41 | fig|837.83.peg.45 | -
rxn10229_c0: isopentadecanoyl-CDPdiacylglycerol-serine O-phosphatidyltransferase | L-Serine + CDP-1,2-diisopentadecanoylglycerol => CMP + 2 H+ + Diisopentadecanoylphosphatidylserine | cytosol_0 | 2.7.8.8 | fig|837.83.peg.1090 | -
rxn10235_c0: isopentadecanoyl-phosphatidylserine decarboxylase | 2 H+ + Diisopentadecanoylphosphatidylserine <=> CO2 + Diisopentadecanoylphosphatidylethanolamine | cytosol_0 | 4.1.1.65 | fig|837.83.peg.1089 | -
rxn01241_c0: Dihydrolipoamide:NAD+ oxidoreductase | NAD + Dihydrolipoamide <=> NADH + H+ + Lipoamide | cytosol_0 | 1.8.1.4 | fig|837.83.peg.1254 | -
rxn06690_c0: UDPgalactose D galactosyl 1 4 beta D glucosyl R beta 1 3 galactosyltransferase | UDP-galactose + D-Galactosyl-1,4-beta-D-glucosyl-R <=> UDP + D-Galactosyl-1,3-beta-D-galactosyl-1,4-beta-D-glucosyl-R | cytosol_0 | 2.4.1.179 | fig|837.83.peg.2204 | -
rxn05740_c0: 1 4 alpha glucan branching enzyme | Phosphate + Glycogen <=> Glucose-1-phosphate + glycogen(n-1) | cytosol_0 | - | fig|837.83.peg.1363 | -
rxn10052_c0: adenylate kinase (Inorganic triphosphate) | AMP + Triphosphate <=> ADP + PPi | cytosol_0 | - | fig|837.83.peg.1267 | -
rxn04133_c0: rxn04133 | H2O + 5-Hydroxyisourate => CO2 + H+ + Allantoin | cytosol_0 | - | unknown gene | -
rxn01819_c0: Nomega Nomega dimethyl L arginine dimethylamidohydrolase | H2O + NG,NG-Dimethyl-L-arginine => Citrulline + (CH3)2NH | cytosol_0 | 3.5.3.18 | fig|837.83.peg.227 | -
rxn09296_c0: hydrogen peroxide reductase (thioredoxin) | H2O2 + trdrd => 2 H2O + trdox | cytosol_0 | 1.11.1.- | fig|837.83.peg.271 or fig|837.83.peg.34 | -
rxn06526_c0: protein dithiol NADP plus oxidoreductase | NADP + Protein dithiol <=> NADPH + H+ + Protein disulfide | cytosol_0 | 1.8.1.8 | fig|837.83.peg.315 | -
rxn08458_c0: FADH2 NAD plus oxidoreductase | NADH + FAD + 2 H+ <=> NAD + FADH2 | cytosol_0 | 1.5.1.37 | fig|837.83.peg.1384 | -
rxn08307_c0: CDP-diacylglycerol synthetase (n-C14:0) | CTP + 1,2-ditetradecanoyl-sn-glycerol 3-phosphate <=> PPi + H+ + CDP-1,2-ditetradecanoylglycerol | cytosol_0 | 2.7.7.41 | fig|837.83.peg.45 | -
rxn09206_c0: Phosphatidylserine syntase (n-C14:0) | L-Serine + CDP-1,2-ditetradecanoylglycerol => CMP + 2 H+ + phosphatidylserine ditetradecanoyl | cytosol_0 | 2.7.8.8 | fig|837.83.peg.1090 | -
rxn09198_c0: Phosphatidylserine decarboxylase (n-C14:0) | 2 H+ + phosphatidylserine ditetradecanoyl <=> CO2 + phosphatidylethanolamine ditetradecanoyl | cytosol_0 | 4.1.1.65 | fig|837.83.peg.1089 | -
rxn09448_c0: fatty-acid--CoA ligase (octadecenoate) | ATP + CoA + octadecenoate => PPi + AMP + Octadecenoyl-CoA | cytosol_0 | - | fig|837.83.peg.1857 or fig|837.83.peg.916 | -
rxn00905_c0: 2 dehydropantoate formaldehyde lyase 3 methyl 2 oxobutanoate forming | 2-Dehydropantoate <=> Formaldehyde + 3-Methyl-2-oxobutanoate | cytosol_0 | 2.1.2.11, 4.1.2.12 | fig|837.83.peg.599 | -
rxn03618_c0: formaldehyde:NAD+ oxidoreductase (mycothiol-formylating) | NAD + Formaldehyde + Mycothiol <=> NADH + H+ + S-Formylmycothiol | cytosol_0 | 1.2.1.-, 1.2.1.66 | fig|837.83.peg.1489 | -
rxn11663_c0: 4-(phosphonooxy)threonine:NAD oxidoreductase | NAD + 4-(Phosphonooxy)-threonine <=> NADH + CO2 + 3-Amino-2-oxopropyl phosphate | cytosol_0 | 1.1.1.262 | fig|837.83.peg.2106 | -
rxn08708_c0: LPS heptose kinase I (LPS core synthesis) | ATP + heptosyl-heptosyl-kdo2-lipidA => ADP + phospho-heptosyl-heptosyl-kdo2-lipidA + 4 H+ | cytosol_0 | - | unknown gene | -
rxn08712_c0: heptosyltransferase III (LPS core synthesis) | ADP-L-glycero-D-manno-heptose + phospho-heptosyl-heptosyl-kdo2-lipidA => ADP + heptosyl-phospho-heptosyl-heptosyl-kdo2-lipidA | cytosol_0 | - | unknown gene | -
rxn08709_c0: LPS heptose kinase II (LPS core synthesis) | heptosyl-phospho-heptosyl-heptosyl-kdo2-lipidA + ATP => phospho-heptosyl-phospho-heptosyl-heptosyl-kdo2-lipidA + H+ + ADP | cytosol_0 | - | unknown gene | -
rxn08954_c0: 3-deoxy-D-manno-octulosonic acid transferase III (LPS core biosynthesis) | CMP-KDO + phospho-heptosyl-phospho-heptosyl-heptosyl-kdo2-lipidA => kdo-phospho-heptosyl-phospho-heptosyl-heptosyl-kdo2-lipidA + H+ + CMP | cytosol_0 | - | unknown gene | -
rxn09225_c0: rhamnosyltransferase I (LPS core biosynthesis) | dTDP-rhamnose + kdo-phospho-heptosyl-phospho-heptosyl-heptosyl-kdo2-lipidA + 4 H+ => inner core oligosaccharide lipid A + dTDP | cytosol_0 | - | unknown gene | -
rxn08618_c0: glucosyltransferase I (LPS core synthesis) | inner core oligosaccharide lipid A + UDP-glucose => UDP + glucosyl-inner core oligosaccharide lipid A + 4 H+ | cytosol_0 | - | unknown gene | -
rxn08583_c0: galactosyltransferase I (LPS core synthesis) | glucosyl-inner core oligosaccharide lipid A + UDP-glucose => galactosyl-glucosyl-inner core oligosaccharide lipid A + UDP | cytosol_0 | - | unknown gene | -
rxn08619_c0: glucosyltransferase II (LPS core synthesis) | galactosyl-glucosyl-inner core oligosaccharide lipid A + UDP-glucose => UDP + glucosyl-galactosyl-glucosyl-inner core oligosaccharide lipid A | cytosol_0 | - | unknown gene | -
rxn08620_c0: glucosyltransferase III (LPS core synthesis) | glucosyl-galactosyl-glucosyl-inner core oligosaccharide lipid A + UDP-glucose => glucosyl-glucosyl-galactosyl-glucosyl-inner core oligosaccharide lipid A + UDP | cytosol_0 | - | unknown gene | -
rxn08713_c0: heptosyltransferase IV (LPS core synthesis) | ADP-L-glycero-D-manno-heptose + glucosyl-glucosyl-galactosyl-glucosyl-inner core oligosaccharide lipid A => ADP + core oligosaccharide lipid A | cytosol_0 | - | unknown gene | -
rxn12225_c0: 2-octaprenylphenol hydroxylase | 2 2-Octaprenylphenol + O2 => 2 2-Octaprenyl-6-hydroxyphenol | cytosol_0 | - | unknown gene | -
rxn05291_c0: b ketoacyl synthetase palmitate n C16 0 | 6 H2O + 7 CO2 + 14 NADP + Palmitate + 8 CoA => 20 H+ + 7 Malonyl-CoA + 14 NADPH + Acetyl-CoA | cytosol_0 | - | unknown gene | -
rxn08822_c0: Lysophospholipase L2 (2-acylglycerophosphotidate, n-C18:0) | Glycerol-3-phosphate + ocdca + 2 H+ => 2-octadecanoyl-sn-glycerol 3-phosphate + H2O | cytosol_0 | 3.1.1.5 | unknown gene | -
rxn09128_c0: Phospholipase A1 (phosphatidate, n-C18:0) (periplasm) | H+ + 2-octadecanoyl-sn-glycerol 3-phosphate + ocdca => H2O + 1,2-dioctadecanoyl-sn-glycerol 3-phosphate | cytosol_0 | 3.1.1.32 | unknown gene | -
rxn08311_c0: CDP-diacylglycerol synthetase (n-C18:0) | CTP + 1,2-dioctadecanoyl-sn-glycerol 3-phosphate <=> PPi + H+ + CDP-1,2-dioctadecanoylglycerol | cytosol_0 | 2.7.7.41 | fig|837.83.peg.45 | -
rxn09210_c0: Phosphatidylserine syntase (n-C18:0) | L-Serine + CDP-1,2-dioctadecanoylglycerol => CMP + 2 H+ + phosphatidylserine dioctadecanoyl | cytosol_0 | 2.7.8.8 | fig|837.83.peg.1090 | -
rxn09202_c0: Phosphatidylserine decarboxylase (n-C18:0) | 2 H+ + phosphatidylserine dioctadecanoyl <=> CO2 + phosphatidylethanolamine dioctadecanoyl | cytosol_0 | 4.1.1.65 | fig|837.83.peg.1089 | -
rxn09989_c0: Maltodextrin glucosidase (dextrin) | Dextrin + 5 H2O => 6 D-Glucose | cytosol_0 | - | unknown gene | -
rxn05293_c0: 2C methyl D erythritol 2 4 cyclodiphosphate dehydratase | H+ + NADH + 2-C-methyl-D-erythritol2-4-cyclodiphosphate => H2O + 1-Hydroxy-2-methyl-2-butenyl 4-diphosphate + NAD | cytosol_0 | - | unknown gene | -
rxn12224_c0: 2-octaprenyl-6-methoxyphenol hydroxylase | 2-Octaprenyl-6-methoxyphenol + O2 => 2-Octaprenyl-6-methoxy-1,4-benzoquinone + H2O | cytosol_0 | - | unknown gene | -
rxn00137_c0: Adenosine 3 5 bisphosphate 3 phosphohydrolase | Adenosine 3-5-bisphosphate + H2O => Phosphate + AMP | cytosol_0 | 3.1.3.7 | unknown gene | -